Organism: Homo sapiens
Category: Metabolic

## Description
A triglyceride (TG, triacylglycerol, TAG, or triacylglyceride) is an ester derived from glycerol and three fatty acids. Triglycerides are the main constituents of body fat in humans and other animals, as well as vegetable fat. They are also present in the blood to enable the bidirectional transference of adipose fat and blood glucose from the liver, and are a major component of human skin oils. (Wikipedia) De novo biosynthesis of triglycerides is also known as the phosphatidic acid pathway, and it is mainly associated with the liver and adipose tissue. All membrane-localized enzymes are coloured dark green in the image. First, dihydroxyacetone phosphate (or glycerone phosphate) from glycolysis is used by the cytosolic enzyme glycerol-3-phosphate dehydrogenase [NAD(+)] to synthesize sn-glycerol 3-phosphate. Second, the mitochondrial outer membrane enzyme glycerol-3-phosphate acyltransferase esterifies an acyl-group to the sn-1 position of sn-glycerol 3-phosphate to form 1-acyl-sn-glycerol 3-phosphate (lysophosphatidic acid or LPA). The next three steps are localized to the endoplasmic reticulum membrane. The enzyme 1-acyl-sn-glycerol-3-phosphate acyltransferase converts LPA into phosphatidic acid (1,2-diacyl-sn-glycerol 3-phosphate) by esterifying an acyl-group to the sn-2 position of the glycerol backbone. Next, magnesium-dependent phosphatidate phosphatase catalyzes the conversion of phosphatidic acid into diacylglycerol. Last, the enzyme diacylglycerol O-acyltransferase synthesizes triacylglycerol from diacylglycerol and a fatty acyl-CoA.

## Steps
1. NADH + Dihydroxyacetone phosphate + Hydrogen Ion => NAD + Glycerol 3-phosphate; catalyst: Glycerol-3-phosphate dehydrogenase [NAD(+)], cytoplasmic (GPD1)
2. Octanoyl-CoA + Glycerol 3-phosphate => Coenzyme A + LPA(8:0/0:0); catalyst: Glycerol-3-phosphate acyltransferase 1, mitochondrial (GPAM)
3. LPA(8:0/0:0) + Isopentadecanoyl-CoA => Coenzyme A + PA(8:0/i-15:0); catalyst: 1-acyl-sn-glycerol-3-phosphate acyltransferase alpha (AGPAT1)
4. Water + PA(8:0/i-15:0) => DG(8:0/i-15:0/0:0) + Phosphate; catalyst: Phosphatidate phosphatase LPIN1 (LPIN1)
5. DG(8:0/i-15:0/0:0) + Pentadecanoyl-CoA => Coenzyme A + TG(8:0/i-15:0/15:0); catalyst: Diacylglycerol O-acyltransferase 1 (DGAT1)

## Linked pathways
Glycolysis via Dihydroxyacetone phosphate

## Proteins
Glycerol-3-phosphate acyltransferase 1, mitochondrial (GPAM, Q9HCL2); Glycerol-3-phosphate dehydrogenase [NAD(+)], cytoplasmic (GPD1, P21695); 1-acyl-sn-glycerol-3-phosphate acyltransferase alpha (AGPAT1, Q99943); Diacylglycerol O-acyltransferase 1 (DGAT1, O75907); Phosphatidate phosphatase LPIN1 (LPIN1, Q14693)

## Metabolites
Coenzyme A; DG(8:0/i-15:0/0:0); Dihydroxyacetone phosphate; Glycerol 3-phosphate; Hydrogen Ion; Isopentadecanoyl-CoA; LPA(8:0/0:0); NAD; NADH; Octanoyl-CoA; PA(8:0/i-15:0); Pentadecanoyl-CoA; Phosphate; TG(8:0/i-15:0/15:0); Water

## References
PMID 18238778, PMID 21873652, PMID 16214399, PMID 8944226, PMID 24549054, PMID 7772607, PMID 14702039, PMID 17974005

Pathway: De Novo Triacylglycerol Biosynthesis TG(8:0/i-15:0/15:0) (SMP0037608, PW038511)